KBase model GCF_000014145.1: Carotenoid biosynthesis
Organism: Cytophaga hutchinsonii ATCC 33406
3 reactions and 1 gene.
The model file names no subsystems; reactions are grouped by the subsystem or pathway that their identifiers have in BiGG, VMH, KEGG or MetaCyc, so a group may be only a fragment of its pathway.

1. Geranylgeranyl-diphosphate:geranylgeranyl-diphosphate geranylgeranyltransferase (rxn01489_c0), EC 2.5.1.32, 2.5.1.99
   2 Geranylgeranyl diphosphate -> PPi + H+ + Prephytoene diphosphate  (cytosol)
   Genes: CHU_RS09950
   KEGG R02065

2. prephytoene diphosphate:geranylgeranyl-diphosphate geranylgeranyltransferase (rxn02945_c0), EC 2.5.1.32
   Prephytoene diphosphate -> PPi + H+ + 15-cis-Phytoene  (cytosol)
   Genes: CHU_RS09950
   KEGG R04218

3. prephytoene diphosphate:geranylgeranyl-diphosphate geranylgeranyltransferase (rxn05031_c0), EC 2.5.1.32
   Prephytoene diphosphate -> PPi + H+ + Phytoene  (cytosol)
   Genes: CHU_RS09950
   KEGG R07270